# RNA polymerase - Corynebacterium pseudotuberculosis 3/99-5
KEGG pathway cpl03020
Organism: Corynebacterium pseudotuberculosis 3/99-5 (Prokaryotes > Bacteria > Actinomycetota > Corynebacterium)
Projected from a reference pathway through KEGG orthologs, so not all of it need apply to this organism.
Class: Genetic Information Processing > Transcription

[Genes]
* rpoB (Cp3995_0323): DNA-directed RNA polymerase subunit beta [K03043; EC 2.7.7.6]
* rpoC (Cp3995_0324): DNA-directed RNA polymerase subunit beta [K03046; EC 2.7.7.6]
* rpoA (Cp3995_0397): DNA-directed RNA polymerase subunit alpha [K03040; EC 2.7.7.6]
* rpoZ (Cp3995_1148): DNA-directed RNA polymerase subunit omega [K03060; EC 2.7.7.6]
